ethylene glycol biosynthesis (engineered) in an organism or community that the file does not name
Subsystem of SRR22360817_bin.27 (ParkinsonLab/Chicken_microbiome), a genome-scale metabolic model of an organism or community that the file does not name. It holds 4 reactions and 4 genes.

reaction | equation | compartment | EC | gene rule | PMID
rxn00536_c0: Ethanol:NADP+ oxidoreductase | NADP + Ethanol <-> H+ + NADPH + Acetaldehyde | cytosol | 1.1.1.2 | k141_61824_1845_718 | -
rxn00765_c0: Glycerol:NADP+ oxidoreductase | NADP + Glycerol <-> H+ + NADPH + D-Glyceraldehyde | cytosol | 1.1.1.2 | k141_150077_1576_782 or k141_150077_2441_1662 or k141_198932_986_1744 or k141_61824_1845_718 | -
rxn01939_c0: indole-3-ethanol:NADP+ oxidoreductase | NADP + Tryptophol <-> H+ + NADPH + Indoleacetaldehyde | cytosol | 1.1.1.2 | k141_61824_1845_718 | -
rxn03546_c0: 6-Hydroxyhexanoate:NADP+ oxidoreductase | NADP + 6-Hydroxyhexanoate <-> H+ + NADPH + 6-Oxohexanoate | cytosol | 1.1.1.2 | k141_61824_1845_718 | -